Nucleotide salvage pathway in Fusobacterium nucleatum subsp nucleatum ATCC 25586
Subsystem of AGORA2 Fusobacterium nucleatum subsp nucleatum ATCC 25586, a genome-scale metabolic model of Fusobacterium nucleatum subsp nucleatum ATCC 25586, version 2.01. It holds 4 reactions and 5 genes.

reaction | equation | compartment | EC | gene rule | PMID
Adenine Phosphoribosyltransferase | Adenine + 5-Phospho-alpha-D-ribose 1-diphosphate -> AMP + Diphosphate | cytosol | 2.4.2.7, 2.4.2.8 | g.191.peg.1741 or g.191.peg.1654 | -
Guanine Phosphoribosyltransferase | Guanine + 5-Phospho-alpha-D-ribose 1-diphosphate -> GMP + Diphosphate | cytosol | 2.4.2.22, 2.4.2.7, 2.4.2.8 | g.191.peg.1515 | -
Hypoxanthine Phosphoribosyltransferase (Hypoxanthine) | Hypoxanthine + 5-Phospho-alpha-D-ribose 1-diphosphate -> IMP + Diphosphate | cytosol | 2.4.2.8 | g.191.peg.1515 | -
uracil phosphoribosyltransferase | 5-Phospho-alpha-D-ribose 1-diphosphate + uracil -> Diphosphate + UMP | cytosol | 2.4.2.9 | (g.191.peg.911 or g.191.peg.2050) and (g.191.peg.2050) | -

Genes: g.191.peg.1741, g.191.peg.1654, g.191.peg.1515, g.191.peg.911, g.191.peg.2050